Cardiolipin Biosynthesis CL(i-12:0/18:2(9Z,11Z)/a-25:0/a-21:0) (SMP0049216, PW050124)

Organism: Homo sapiens
Category: Disease

Summary
Cardiolipin (CL) is an important component of the inner mitochondrial membrane where it constitutes about 20% of the total lipid composition. It is essential for the optimal function of numerous enzymes that are involved in mitochondrial energy metabolism. (Wikipedia) Cardiolipin biosynthesis occurs mainly in the mitochondria, but there also exists an alternative synthesis route for CDP-diacylglycerol that takes place in the endoplasmic reticulum. This second route may supplement this pathway. All membrane-localized enzymes are coloured dark green in the image. First, dihydroxyacetone phosphate (or glycerone phosphate) from glycolysis is used by the cytosolic enzyme glycerol-3-phosphate dehydrogenase [NAD(+)] to synthesize sn-glycerol 3-phosphate. Second, the mitochondrial outer membrane enzyme glycerol-3-phosphate acyltransferase esterifies an acyl-group to the sn-1 position of sn-glycerol 3-phosphate to form 1-acyl-sn-glycerol 3-phosphate (lysophosphatidic acid or LPA). Third, the enzyme 1-acyl-sn-glycerol-3-phosphate acyltransferase converts LPA into phosphatidic acid (PA or 1,2-diacyl-sn-glycerol 3-phosphate) by esterifying an acyl-group to the sn-2 position of the glycerol backbone. PA is then transferred to the inner mitochondrial membrane to continue cardiolipin synthesis. Fourth, magnesium-dependent phosphatidate cytidylyltransferase catalyzes the conversion of PA into CDP-diacylglycerol. Fifth, CDP-diacylglycerol--glycerol-3-phosphate 3-phosphatidyltransferase synthesizes phosphatidylglycerophosphate (PGP). Sixth, phosphatidylglycerophosphatase and protein-tyrosine phosphatase dephosphorylates PGP to form phosphatidylglycerol (PG). Last, cardiolipin synthase catalyzes the synthesis of cardiolipin by transferring a phosphatidyl group from a second CDP-diacylglycerol to PG. It requires a divalent metal cation cofactor. Newly synthesized cardiolipins undergo remodeling, a process carried out by the enzyme tafazzin. A mutated tafazzin gene disrupts this post-synthetic remodeling and causes Barth syndrome (BTHS), an X-linked human disease (PMID: 16973164). BTHS patients seem to lack acyl specificity and consequently, many potential cardiolipin species can exist (PMID: 16226238).

Proteins
Phosphatidate cytidylyltransferase 2 (CDS2, O95674); Cardiolipin synthase (CRLS1, Q9UJA2); CDP-diacylglycerol--glycerol-3-phosphate 3-phosphatidyltransferase, mitochondrial (PGS1, Q32NB8); Glycerol-3-phosphate acyltransferase 1, mitochondrial (GPAM, Q9HCL2); Glycerol-3-phosphate dehydrogenase [NAD(+)], cytoplasmic (GPD1, P21695); Phosphatidylglycerophosphatase and protein-tyrosine phosphatase 1 (PTPMT1, Q8WUK0); 1-acyl-sn-glycerol-3-phosphate acyltransferase epsilon (AGPAT5, Q9NUQ2)

Metabolites
(9Z,11Z)-Octadecadienoyl-CoA; CDP-DG(a-25:0/a-21:0); CDP-DG(i-12:0/18:2(9Z,11Z)); CL(i-12:0/18:2(9Z,11Z)/a-25:0/a-21:0); Coenzyme A; Cytidine monophosphate; Cytidine triphosphate; Dihydroxyacetone phosphate; Glycerol 3-phosphate; Hydrogen Ion; Isododecanoyl-CoA; LPA(i-12:0/0:0); NAD; NADH; PA(i-12:0/18:2(9Z,11Z)); PG(i-12:0/18:2(9Z,11Z)); PGP(i-12:0/18:2(9Z,11Z)); Phosphate; Pyrophosphate; Water

Reactions
1. NADH + Dihydroxyacetone phosphate + Hydrogen Ion => NAD + Glycerol 3-phosphate; catalysed by Glycerol-3-phosphate dehydrogenase [NAD(+)], cytoplasmic (GPD1)
2. Isododecanoyl-CoA + Glycerol 3-phosphate => Coenzyme A + LPA(i-12:0/0:0); catalysed by Glycerol-3-phosphate acyltransferase 1, mitochondrial (GPAM)
3. LPA(i-12:0/0:0) + (9Z,11Z)-Octadecadienoyl-CoA => Coenzyme A + PA(i-12:0/18:2(9Z,11Z)); catalysed by 1-acyl-sn-glycerol-3-phosphate acyltransferase epsilon (AGPAT5)
4. Cytidine triphosphate + PA(i-12:0/18:2(9Z,11Z)) => CDP-DG(i-12:0/18:2(9Z,11Z)) + Pyrophosphate; catalysed by Phosphatidate cytidylyltransferase 2 (CDS2); EC 2.7.7.41
5. CDP-DG(i-12:0/18:2(9Z,11Z)) + Glycerol 3-phosphate => Cytidine monophosphate + PGP(i-12:0/18:2(9Z,11Z)); catalysed by CDP-diacylglycerol--glycerol-3-phosphate 3-phosphatidyltransferase, mitochondrial (PGS1); EC 2.7.8.5
6. PGP(i-12:0/18:2(9Z,11Z)) + Water => PG(i-12:0/18:2(9Z,11Z)) + Phosphate; catalysed by Phosphatidylglycerophosphatase and protein-tyrosine phosphatase 1 (PTPMT1)
7. PG(i-12:0/18:2(9Z,11Z)) + CDP-DG(a-25:0/a-21:0) => Cytidine monophosphate + CL(i-12:0/18:2(9Z,11Z)/a-25:0/a-21:0); catalysed by Cardiolipin synthase (CRLS1)

Linked pathways
Glycolysis via Dihydroxyacetone phosphate

References
PMID 16678169, PMID 21173190, PMID 22409430, PMID 18238778, PMID 16460752, PMID 24549054, PMID 7772607, PMID 14702039, PMID 17974005